Tryptophan metabolism - Pseudomonas sp. ML2-2023-6
KEGG pathway psmz00380
Organism: Pseudomonas sp. ML2-2023-6 (Prokaryotes > Bacteria > other Gammaproteobacteria > Pseudomonas)
The steps and any description are KEGG's general ones. This genome's genes are matched to them by orthology.
Only part of this genome's gene assignments is listed here.
Class: Metabolism > Amino acid metabolism

[Reactions]
* 3-Hydroxyanthranilate => Cinnavalininate. 2 3-Hydroxyanthranilate + 4 Oxygen <=> Cinnavalininate + 2 Superoxide + 2 Hydrogen peroxide + 2 H+ (R02670, EC 1.11.1.6). Catalysed by catalase: V6L79_05715, V6L79_13905.
* (Indol-3-yl)acetamide => Indole-3-acetate. (Indol-3-yl)acetamide + H2O <=> Indole-3-acetate + Ammonia (R03096, EC 3.5.1.4). Catalysed by amidase: V6L79_17995.
* 3-Hydroxykynurenamine => 4,8-Dihydroxyquinoline. 3-Hydroxykynurenamine + Oxygen <=> 4,8-Dihydroxyquinoline + Ammonia + Hydrogen peroxide (R04907, EC 1.4.3.4). Catalysed by monoamine oxidase: V6L79_18070.
* 2-Oxoadipate => Glutaryl-CoA. 2-Oxoadipate + CoA + NAD+ <=> Glutaryl-CoA + CO2 + NADH + H+ (R01933, EC 1.2.1.-). Catalysed by dihydrolipoyl dehydrogenase: lpdA (V6L79_05890), lpdA (V6L79_11280), lpdA (V6L79_12430), lpdA (V6L79_18625); 2-oxoglutarate dehydrogenase E2 component (dihydrolipoamide succinyltransferase): odhB (V6L79_11275).
* Crotonoyl-CoA => (S)-3-Hydroxybutanoyl-CoA. (S)-3-Hydroxybutanoyl-CoA <=> Crotonoyl-CoA + H2O (R03026, EC 4.2.1.17). Catalysed by enoyl-CoA hydratase: V6L79_17415; 3-hydroxyacyl-CoA dehydrogenase / enoyl-CoA hydratase / 3-hydroxybutyryl-CoA epimerase / enoyl-CoA isomerase: fadB (V6L79_10105).
* (S)-3-Hydroxybutanoyl-CoA => Acetoacetyl-CoA. (S)-3-Hydroxybutanoyl-CoA + NAD+ <=> Acetoacetyl-CoA + NADH + H+ (R01975, EC 1.1.1.35). Catalysed by 3-hydroxyacyl-CoA dehydrogenase / enoyl-CoA hydratase / 3-hydroxybutyryl-CoA epimerase / enoyl-CoA isomerase: fadB.
* 5-Hydroxykynurenamine => 4,6-Dihydroxyquinoline. 5-Hydroxykynurenamine + H2O + Oxygen <=> 4,6-Dihydroxyquinoline + Ammonia + Hydrogen peroxide + H2O (R04908, EC 1.4.3.4). Catalysed by monoamine oxidase: V6L79_18070.
* Serotonin => 5-Hydroxyindoleacetaldehyde. Serotonin + H2O + Oxygen <=> 5-Hydroxyindoleacetaldehyde + Ammonia + Hydrogen peroxide (R02908, EC 1.4.3.4). Catalysed by monoamine oxidase: V6L79_18070.
* Tryptamine => Indole-3-acetaldehyde. Tryptamine + H2O + Oxygen <=> Indole-3-acetaldehyde + Ammonia + Hydrogen peroxide (R02173, EC 1.4.3.4). Catalysed by monoamine oxidase: V6L79_18070.
